PS_utrecht_gapfilled_RCH2-TRHL (NJPBioInfoProjects/bf768_final_project_psimiae_database): Inorganic Ion Transport and Metabolism
Organism: an organism or community that the file does not name
5 reactions and 25 genes.
The model file names no subsystems; reactions are grouped by the subsystem or pathway that their identifiers have in BiGG, VMH, KEGG or MetaCyc, so a group may be only a fragment of its pathway.

reaction | equation | compartment | EC | gene rule | PMID
rxn05145_c0: phosphate-transporting ATPase | H2O [cytosol] + ATP [cytosol] + Phosphate [extracellular space] → ADP [cytosol] + 2 Phosphate [cytosol] + H+ [cytosol] | several | 3.6.3.27, 7.3.2.1 | PS417_19075 and PS417_02675 and PS417_12700 and PS417_24265 and PS417_17490 and PS417_14135 and PS417_19150 and PS417_26325 and PS417_16750 and PS417_16240 and PS417_07545 and PS417_14415 and PS417_13100 and PS417_17985 and PS417_16235 and PS417_08080 and PS417_08380 and PS417_20635 and PS417_04375 and PS417_17775 and PS417_27480 and PS417_27900 and PS417_04105 and PS417_06595 | -
rxn05514_c0: calcium transport in/out via proton antiporter | Ca2+ [cytosol] + H+ [extracellular space] ⇌ Ca2+ [extracellular space] + H+ [cytosol] | several | 2.A.19.-.- | PS417_03210 | -
rxn08924_c0: Mg2+-importing ATPase | H2O [cytosol] + ATP [cytosol] + Mg [extracellular space] → ADP [cytosol] + Phosphate [cytosol] + H+ [cytosol] + Mg [cytosol] | several | 3.6.3.2 | - | -
rxn08502_e0: enterobactin Fe(III) binding (spontaneous) | Enterobactin + fe3 → Fe-enterochlin | extracellular space | - | - | -
rxn05596_c0: potassium transport out via proton antiport | H+ [cytosol] + K+ [extracellular space] → H+ [extracellular space] + K+ [cytosol] | several | 2.A.37.-.- | - | -